GCA_000024265.1 (dienerlab/2026_strain_course): erythro-tetrahydrobiopterin biosynthesis I
Organism: an organism or community that the file does not name
5 reactions and 1 gene.

reaction | equation | compartment | EC | gene rule | PMID
rxn00299_c0: GTP 7,8-8,9-dihydrolase | H2O + GTP => 2 H+ + Formate + 7,8-Dihydroneopterin 3'-triphosphate | cytosol | 3.5.4.16 | CP001726_1_123 | -
rxn03419_c0: formamidopyrimidine nucleoside triphosphate amidohydrolase | H2O + Formamidopyrimidine nucleoside triphosphate <=> H+ + Formate + 2,5-Diaminopyrimidine nucleoside triphosphate | cytosol | 3.5.4.16 | CP001726_1_123 | -
rxn03421_c0: 2,5-Diaminopyrimidine nucleoside triphosphate mutase | 2,5-Diaminopyrimidine nucleoside triphosphate <=> 2,5-Diamino-6-(5'-triphosphoryl-3',4'-trihydroxy-2'-oxopentyl)- amino-4-oxopyrimidine | cytosol | 3.5.4.16 | CP001726_1_123 | -
rxn03174_c0: 2-Amino-4-hydroxy-6-(erythro-1,2,3-trihydroxypropyl) dihydropteridine triphosphate hydrolase | 2,5-Diamino-6-(5'-triphosphoryl-3',4'-trihydroxy-2'-oxopentyl)- amino-4-oxopyrimidine => H2O + 7,8-Dihydroneopterin 3'-triphosphate | cytosol | 3.5.4.16 | CP001726_1_123 | -
rxn00302_c0: GTP 8,9-hydrolase | H2O + GTP => H+ + Formamidopyrimidine nucleoside triphosphate | cytosol | 3.5.4.16 | CP001726_1_123 | -